A KEGG organism pathway
Organism: Haemophilus influenzae 477 (Prokaryotes > Bacteria > other Gammaproteobacteria > Haemophilus)
Projected from a reference pathway through KEGG orthologs, so not all of it need apply to this organism.

## Reaction sequence 1
1) Acetyl-CoA <=> Acetyl phosphate. Acetyl-CoA + Orthophosphate <=> CoA + Acetyl phosphate (R00230, EC 2.3.1.8). Catalysed by phosphate acetyltransferase: pta (NTHI477_00535).
2) Acetyl phosphate <=> Acetate. ATP + Acetate <=> ADP + Acetyl phosphate (R00315, EC 2.7.2.1). Catalysed by acetate kinase: ackA (NTHI477_00534).

This pathway is Taurine and hypotaurine metabolism - Haemophilus influenzae 477.
KEGG pathway hiw00430
Class: Metabolism > Metabolism of other amino acids

## Modules complete in this genome
  Phosphate acetyltransferase-acetate kinase pathway, acetyl-CoA => acetate (M00579)
